One subsystem of Lactobacillus delbrueckii subsp. lactis strain CNRZ226 (Tjmoutinho/Lactobacillus), a genome-scale metabolic model of Lactobacillus delbrueckii subsp. lactis: 6 reactions and 7 genes.
The model file names no subsystems; reactions are grouped by the subsystem or pathway that their identifiers have in BiGG, VMH, KEGG or MetaCyc, so a group may be only a fragment of its pathway.

- Glucose-1-phosphate + TTP <=> PPi + dTDPglucose in the cytosol. dTTP:alpha-D-glucose-1-phosphate thymidylyltransferase (EC 2.7.7.24), encoded by 29397_._11_._peg_._1509.
- dTDPglucose => H2O + dTDP-4-oxo-6-deoxy-D-glucose in the cytosol. dTDPglucose 4,6-hydro-lyase (EC 4.2.1.46), encoded by 29397_._11_._peg_._1508.
- dTDP-4-oxo-6-deoxy-D-glucose <=> dTDP-4-oxo-L-rhamnose in the cytosol. dTDP-4-dehydro-6-deoxy-D-glucose 3,5-epimerase (EC 5.1.3.13), encoded by 29397_._11_._peg_._1510.
- NADP + dTDP-rhamnose <=> NADPH + H+ + dTDP-4-oxo-L-rhamnose in the cytosol. dTDP-6-deoxy-L-mannose:NADP+ 4-oxidoreductase (EC 1.1.1.133), encoded by 29397_._11_._peg_._1511 or 29397_._11_._peg_._1511.
- ATP + Streptomycin <=> ADP + Streptomycin 6-phosphate in the cytosol. ATP:streptomycin 6-phosphotransferase (EC 2.7.1.72), encoded by 29397_._11_._peg_._1899 or 29397_._11_._peg_._1900.
- ATP + D-Glucose <=> ADP + H+ + D-glucose-6-phosphate in the cytosol. ATP:D-glucose 6-phosphotransferase (EC 2.7.1.1, 2.7.1.2), encoded by 29397_._11_._peg_._658.

Genes: 29397_._11_._peg_._1510, 29397_._11_._peg_._1508, 29397_._11_._peg_._1509, 29397_._11_._peg_._1899, 29397_._11_._peg_._1900, 29397_._11_._peg_._658, 29397_._11_._peg_._1511

Subsystem: Streptomycin biosynthesis